One subsystem of 1689.18 (emmamglass/PATHGENN), a genome-scale metabolic model of Bifidobacterium dentium: 6 reactions and 7 genes.
The model file names no subsystems; reactions are grouped by the subsystem or pathway that their identifiers have in BiGG, VMH, KEGG or MetaCyc, so a group may be only a fragment of its pathway.
The model names genes by KEGG entries, such as erm:EYR00_04730. These are probably homologs, not this organism's own genes.

1. 5-amino-6-(5-phosphoribitylamino)uracil phosphatase, EC 3.1.3.-, 3.1.3.104
   5-Amino-6--5-phosphoribitylaminouracil + H2O => 4--1-D-Ribitylamino-5-aminouracil + Phosphate  (cytosol)
   Genes: erm:EYR00_04730 or palh:B1H58_01480 or mcak:MCCS_08180 or plut:EI981_15380

2. 2,5-Diamino-6-(5-Phospho-D-Ribitylamino)Pyrimidin-4(3H)-One:Nad+ 1'-Oxidoreductase, EC 1.1.1.302
   2,5-Diamino-6-(5'-phosphoribosylamino)-4-pyrimidineone + NADH + H+ <=> 2,5-diamino-6-ribitylamino-4(3H)-pyrimidinone 5'-phosphate + NAD  (cytosol)
   Genes: ruj:E5Z56_10100

3. 2,5-Diamino-6-(5-Phospho-D-Ribitylamino)Pyrimidin-4(3H)-One:Nadp+ 1'-Oxidoreductase, EC 1.1.1.302
   NADPH + H+ + 2,5-Diamino-6-(5'-phosphoribosylamino)-4-pyrimidineone <=> NADP + 2,5-diamino-6-ribitylamino-4(3H)-pyrimidinone 5'-phosphate  (cytosol)
   Genes: ruj:E5Z56_10100

4. Fmn Hydrolase, EC 3.1.3.-, 3.1.3.102, 3.1.3.2
   H2O + FMN => Riboflavin + Phosphate + H+  (cytosol)
   Genes: erm:EYR00_04730 or palh:B1H58_01480

5. ATP:riboflavin 5'-phosphotransferase, EC 2.7.1.26
   ATP + Riboflavin <=> ADP + FMN  (cytosol)
   Genes: sbr:SY1_23010 or bde:BDP_0468

6. ATP:FMN adenylyltransferase, EC 2.7.7.2
   ATP + FMN => FAD + PPi  (cytosol)
   Genes: sbr:SY1_23010 or bde:BDP_0468

Subsystem: Riboflavin metabolism